Carotenoid biosynthesis in Mycobacterium kansasii ATCC 12478
Subsystem of KBase model GCF_000157895.3, a genome-scale metabolic model of Mycobacterium kansasii ATCC 12478. It holds 3 reactions and 1 gene.
The model file names no subsystems; reactions are grouped by the subsystem or pathway that their identifiers have in BiGG, VMH, KEGG or MetaCyc, so a group may be only a fragment of its pathway.

1. Geranylgeranyl-diphosphate:geranylgeranyl-diphosphate geranylgeranyltransferase (rxn01489_c0), EC 2.5.1.32, 2.5.1.99
   2 Geranylgeranyl diphosphate → PPi + H+ + Prephytoene diphosphate  (cytosol)
   Genes: MKAN_RS10030

2. prephytoene diphosphate:geranylgeranyl-diphosphate geranylgeranyltransferase (rxn02945_c0), EC 2.5.1.32
   Prephytoene diphosphate → PPi + H+ + 15-cis-Phytoene  (cytosol)
   Genes: MKAN_RS10030

3. prephytoene diphosphate:geranylgeranyl-diphosphate geranylgeranyltransferase (rxn05031_c0), EC 2.5.1.32
   Prephytoene diphosphate → PPi + H+ + Phytoene  (cytosol)
   Genes: MKAN_RS10030